Vitamin B12 metabolism in Bacillus thuringiensis serovar kurstaki str T03a001
Subsystem of AGORA2 Bacillus thuringiensis serovar kurstaki str T03a001, a genome-scale metabolic model of Bacillus thuringiensis serovar kurstaki str T03a001, version 2.01. It holds 11 reactions and 8 genes.

1. Cobinamide adenyltransferase, EC 2.5.1.17
   ATP + Cobinamide + H+ <-> Adenosyl cobinamide + triphosphate(5-)  (cytosol)

2. Adenosyl cobinamide kinase, EC 2.7.1.156
   Adenosyl cobinamide + ATP -> Adenosyl cobinamide phosphate + ADP + H+  (cytosol)

3. Adenosyl cobinamide phosphate guanyltransferase, EC 2.7.1.156
   Adenosyl cobinamide phosphate + GTP + H+ -> Adenosine-GDP-cobinamide + Diphosphate  (cytosol)

4. Adenosylcobalamin 5-phosphate synthase, EC 3.1.3.73
   Adenosine-GDP-cobinamide + N1-(alpha-D-ribosyl)-5,6-dimethylbenzimidazole -> Adenosylcobalamin + GMP + H+  (cytosol)

5. Oxygen Independent coproporphyrinogen-III oxidase, EC 1.3.99.22
   2 S-Adenosyl-L-methionine + Coproporphyrinogen III -> 2 CO2 + 2 5-Deoxyadenosine + 2 L-methionine + Protoporphyrinogen IX  (cytosol)
   Genes: BTHUR0006_RS04350

6. cob(I)yrinic acid a,c-diamide adenosyltransferase, EC 2.5.1.17
   ATP + Cob(I)yrinate a,c diamide + H+ -> Adenosyl cobyrinate diamide + triphosphate(5-)  (cytosol)
   Genes: 527023.3.3630_31.peg

7. alpha-ribazole 5-phosphate phosphatase, EC 3.1.3.-
   N1-(5-Phospho-alpha-D-ribosyl)-5,6-dimethylbenzimidazole + H2O -> phosphate + N1-(alpha-D-ribosyl)-5,6-dimethylbenzimidazole  (cytosol)

8. S adenosyl L methionine uroporphyrinogen III C methyltransferase
   S-Adenosyl-L-methionine + Uroporphyrinogen III <-> S-Adenosyl-L-homocysteine + H+ + Precorrin 1  (cytosol)
   Genes: BTHUR0006_RS10090 or BTHUR0006_RS06985

9. S adenosyl L methionine precorrin 1 C methyltransferase
   S-Adenosyl-L-methionine + Precorrin 1 <-> S-Adenosyl-L-homocysteine + dihydrosirohydrochlorin  (cytosol)
   Genes: BTHUR0006_RS06985 or BTHUR0006_RS10090

10. sirohydrochlorin dehydrogenase (NAD), EC 1.3.1.76, 2.1.1.107
   dihydrosirohydrochlorin + NAD+ -> H+ + NADH + sirohydrochlorin  (cytosol)
   Genes: 527023.3.3579_2.peg or 527023.3.3581_1.peg or 527023.3.4271_2.peg or 527023.3.4273_1.peg

11. sirohydrochlorin ferrochelatase, EC 2.1.1.107, 1.3.1.76, 4.99.1.4
   Fe2+ + sirohydrochlorin -> 3 H+ + Siroheme  (cytosol)

Genes: BTHUR0006_RS04350, 527023.3.3630_31.peg, BTHUR0006_RS06985, BTHUR0006_RS10090, 527023.3.3579_2.peg, 527023.3.3581_1.peg, 527023.3.4271_2.peg, 527023.3.4273_1.peg